BPE_RA7 (Devlin-Moyer/macaw): cob(II)yrinate a,c-diamide biosynthesis II (late cobalt incorporation)
Organism: an organism or community that the file does not name
3 reactions and 3 genes.

1. precorrin 3B synthase;precorrin-3B synthase (R321-RXN), EC 1.14.13.83
   precorrin-3A + NADH + oxygen + H+ => precorrin-3B + NAD+ + H2O  (system)
   Genes: BP0920 or BP0921

2. uroporphyrin-III (C2)-methyltransferase;uroporphyrinogen-III (C2)-methyltransferase;uroporphyrinogen-III C-methyltransferase;S-adenosyl-L-methionine:uroporphyrinogen-III C-methyltransferase (UROPORIIIMETHYLTRANSA-RXN)
   S-adenosyl-L-methionine + uroporphyrinogen-III => S-adenosyl-L-homocysteine + precorrin-1 + H+  (system)
   Genes: BP1055

3. S-adenosyl-L-methionine:precorrin-1 C-methyltransferase;uroporphyrinogen-III (C7)-methyltransferase;uroporphyrin-III (C7)-methyltransferase (RXN-8675)
   precorrin-1 + S-adenosyl-L-methionine => S-adenosyl-L-homocysteine + precorrin-2  (system)
   Genes: BP1055